AGORA 1.03 Bacteroides sp. 9_1_42FAA: Pyruvate metabolism
Organism: Bacteroides sp. 9_1_42FAA
13 reactions and 16 genes.

1. acetaldehyde dehydrogenase (acetylating), EC 1.2.1.10
   acetaldehyde + Coenzyme A + Nicotinamide adenine dinucleotide <=> Acetyl-CoA + proton + Nicotinamide adenine dinucleotide - reduced  (cytosol)

2. Pyruvate-flavodoxin oxidoreductase (EC 1.2.7.-)
   Acetyl-CoA + carbon dioxide + Reduced ferredoxin <=> Coenzyme A + Oxidized ferredoxin + proton + pyruvate  (cytosol)
   Genes: 457395.6.peg.4510

3. D-Lactate Dehydrogenase, EC 1.1.1.28
   (R)-lactate + Nicotinamide adenine dinucleotide <=> proton + Nicotinamide adenine dinucleotide - reduced + pyruvate  (cytosol)
   Genes: 457395.6.peg.1773

4. pyruvate formate lyase, EC 2.3.1.54
   Coenzyme A + pyruvate => Acetyl-CoA + Formate  (cytosol)
   Genes: (457395.6.peg.2143 and 457395.6.peg.2144 and 457395.6.peg.2145) or (457395.6.peg.3209 and 457395.6.peg.3210)

5. phosphotransacetylase, EC 2.3.1.8
   Acetyl-CoA + hydrogenphosphate <=> Acetyl phosphate + Coenzyme A  (cytosol)
   Genes: 457395.6.peg.3981

6. acetate kinase, EC 2.7.2.1, 2.7.2.15
   acetate + ATP <=> Acetyl phosphate + ADP  (cytosol)
   Genes: 457395.6.peg.3982

7. alcohol dehydrogenase (glycerol), EC 1.1.1.21, 1.1.1.72
   D-Glyceraldehyde + proton + Nicotinamide adenine dinucleotide - reduced <=> Glycerol + Nicotinamide adenine dinucleotide  (cytosol)
   Genes: 457395.6.peg.1107 or (457395.6.peg.4619 and 457395.6.peg.4620)

8. alcohol dehydrogenase (butanol), EC 1.1.1, 1.1.1.-
   butanol + Nicotinamide adenine dinucleotide <=> Butanal + proton + Nicotinamide adenine dinucleotide - reduced  (cytosol)
   Genes: 457395.6.peg.1927

9. D-Lactate dehydrogenase irreversible
   2 Ferricytochrome c + (R)-lactate => 2 Ferrocytochrome C + 2 proton + pyruvate  (cytosol)
   Genes: 457395.6.peg.1773

10. Lactaldehyde Dehydrogenase, EC 1.2.1.22
   Water + (S)-lactaldehyde + Nicotinamide adenine dinucleotide => 2 proton + (S)-lactate + Nicotinamide adenine dinucleotide - reduced  (cytosol)
   Genes: 457395.6.peg.3309

11. D-lactate dehydrogenase
   (R)-lactate + Ubiquinone-8 => pyruvate + Ubiquinol-8  (cytosol)
   Genes: 457395.6.peg.1773

12. Lactoylglutathione Lyase, EC 4.4.1.5
   Reduced glutathione + methylglyoxal => (R)-S-lactoylglutathionate(1-)  (cytosol)
   Genes: 457395.6.peg.2094

13. Malic Enzyme (NADP), EC 1.1.1.40
   (S)-malate(2-) + Nicotinamide adenine dinucleotide phosphate => carbon dioxide + Nicotinamide adenine dinucleotide phosphate - reduced + pyruvate  (cytosol)
   Genes: 457395.6.peg.2898